One subsystem of AGORA2 Enterococcus faecalis B5076, a genome-scale metabolic model of Enterococcus faecalis B5076, version 2.01: 22 reactions and 17 genes.

- chorismate + L-glutamine => 4-amino-4-deoxychorismate + L-glutamate in the cytosol. 4-amino-4-deoxychorismate synthase (EC 2.6.1.85), no gene assigned.
- 4-amino-4-deoxychorismate => 4-Aminobenzoate + H+ + Pyruvate in the cytosol. 4-aminobenzoate synthase (EC 4.1.3.38), no gene assigned.
- 2-Amino-4-hydroxy-6-hydroxymethyl-7,8-dihydropteridine + 4-Aminobenzoate => Dihydropteroate + H2O in the cytosol. dihydropteroate synthase (EC 2.5.1.15), encoded by SQU_RS18930.
- ATP + Dihydropteroate + L-glutamate => ADP + 7,8-Dihydrofolate + H+ + phosphate in the cytosol. dihydrofolate synthase (EC 6.3.2.12), encoded by 1157412.3.2568_11_19.peg.
- 7,8-Dihydrofolate + NADP+ <=> Folate + NADPH in the cytosol. dihydrofolate reductase (EC 1.5.1.3), encoded by SQU_RS11330 or SQU_RS05105.
- 7,8-Dihydrofolate + H+ + NADPH <=> NADP+ + 5,6,7,8-Tetrahydrofolate in the cytosol. Dihydrofolate Reductase (EC 1.5.1.3), encoded by 1157412.3.1448_12.peg or 1157412.3.282_12.peg or 1157412.3.3012_12.peg.
- ATP + L-glutamate + 5,6,7,8-Tetrahydrofolate => ADP + H+ + phosphate + Tetrahydrofolyl-[Glu](2) in the cytosol. TetrahydrofolateL-glutamate gamma-ligase (ADP-forming) (EC 6.3.2.17), encoded by 1157412.3.2568_11_19.peg.
- ATP + Formate + 5,6,7,8-Tetrahydrofolate => 10-Formyltetrahydrofolate + ADP + phosphate in the cytosol. Formate-Tetrahydrofolate Ligase (EC 6.3.2.17), encoded by SQU_RS12030.
- 10-Formyltetrahydrofolate + ATP + 4 L-glutamate => 10-formyltetrahydrofolate-[Glu](5) + ADP + 3 H2O + H+ + phosphate in the cytosol. Folylpolyglutamate Synthetase (10Fthf) (EC 6.3.2.17), encoded by SQU_RS16990 and SQU_RS16990.
- H2O + 5,10-Methenyltetrahydrofolate <=> 10-Formyltetrahydrofolate + H+ in the cytosol. Methenyltetrahydrofolate Cyclohydrolase (EC 3.5.4.9), encoded by SQU_RS12030 or (SQU_RS08305 and SQU_RS08305).
- 2-Amino-4-hydroxy-6-hydroxymethyl-7,8-dihydropteridine diphosphate + 4-Aminobenzoate => Dihydropteroate + Diphosphate in the cytosol. dihydropteroate synthase (EC 2.5.1.15), encoded by 1157412.3.2951.peg.
- 7,8-dihydroneopterin 3-triphosphate(4-) + 3 H2O => Dihydroneopterin + 2 H+ + 3 phosphate in the cytosol. alkaline phosphatase (Dihydroneopterin) (EC 3.1.3.1), encoded by SQU_RS17580.
- Dihydroneopterin => 2-Amino-4-hydroxy-6-hydroxymethyl-7,8-dihydropteridine + glycolaldehyde in the cytosol. dihydroneopterin aldolase (EC 4.1.2.25), encoded by 1157412.3.2955_7.peg.
- 2-Amino-4-hydroxy-6-hydroxymethyl-7,8-dihydropteridine + ATP => 2-Amino-4-hydroxy-6-hydroxymethyl-7,8-dihydropteridine diphosphate + AMP + H+ in the cytosol. 2-amino-4-hydroxy-6-hydroxymethyldihydropteridine diphosphokinase (EC 2.7.6.3), encoded by 1157412.3.2954.peg.
- meso-2,6-Diaminoheptanedioate + H2O + NADP+ <=> H+ + L-2-Amino-6-oxopimelate + NADPH + Ammonium in the cytosol. Meso-diaminopimelate D-dehydrogenase (EC 1.4.1.16), encoded by 1157412.3.1380.peg.
- 5-formyltetrahydrofolate(2-) + ATP => ADP + 5,10-Methenyltetrahydrofolate + phosphate in the cytosol. 5-Formethyltetrahydrofolate Cyclo-Ligase (EC 6.3.3.2), encoded by SQU_RS16330.
- 5,10-Methylenetetrahydrofolate + NADP+ <=> 5,10-Methenyltetrahydrofolate + NADPH in the cytosol. Methylenetetrahydrofolate Dehydrogenase (NADP) (EC 1.5.1.5), encoded by SQU_RS08305 and SQU_RS08305.
- 5-Methyltetrahydrofolate + NADP+ <=> 2 H+ + 5,10-Methylenetetrahydrofolate + NADPH in the cytosol. methylenetetrahydrofolate reductase NADPH2 (EC 1.5.1.20), no gene assigned.
- GTP + H2O => Formamidopyrimidine nucleoside triphosphate in the cytosol. GTP 7, 8-8, 9-Dihydrolase (EC 3.5.4.16), encoded by SQU_RS18940.
- Formamidopyrimidine nucleoside triphosphate + H2O => 2,5-Diaminopyrimidine nucleoside triphosphate + Formate + H+ in the cytosol. Formamidopyrimidine Nucleoside Triphosphate 7, 8-8, 9-Dihydrolase (EC 3.5.4.16), encoded by SQU_RS18940.
- 2,5-Diaminopyrimidine nucleoside triphosphate => 2,5-Diamino-6-(5-triphosphoryl-3,4-trihydroxy-2-oxopentyl)- amino-4-oxopyrimidine in the cytosol. GTP 7, 8-8, 9-Dihydrolase (EC 3.5.4.16), encoded by SQU_RS18940.
- 7,8-dihydroneopterin 3-triphosphate(4-) + H2O => 2,5-Diamino-6-(5-triphosphoryl-3,4-trihydroxy-2-oxopentyl)- amino-4-oxopyrimidine in the cytosol. 2-Amino-4-Hydroxy-6- (Erythro-1, 2, 3-Trihydroxypropyl) Dihydropteridine Triphosphate 7, 8-8, 9-Dihydrolase (EC 3.5.4.16), encoded by SQU_RS18940.

Genes: SQU_RS17580, 1157412.3.1380.peg, SQU_RS11330, SQU_RS05105, 1157412.3.1448_12.peg, 1157412.3.282_12.peg, 1157412.3.3012_12.peg, 1157412.3.2568_11_19.peg, 1157412.3.2955_7.peg, SQU_RS18930, 1157412.3.2951.peg, SQU_RS16990, SQU_RS16330, SQU_RS12030, 1157412.3.2954.peg, SQU_RS08305, SQU_RS18940

Subsystem: Folate metabolism